Ruminococcus_2 (cgj-tang/MAMBO_MCMC_run), a genome-scale metabolic model of an organism or community that the file does not name: subsystems with one or two reactions
The model file names no subsystems; reactions are grouped by the subsystem or pathway that their identifiers have in BiGG, VMH, KEGG or MetaCyc, so a group may be only a fragment of its pathway.

- ATP + Acetate + H+ <-> ADP + Acetylphosphate in the cytosol_0. ATP:acetate phosphotransferase (EC 2.7.2.1, 2.7.2.15), encoded by kb|g.508.peg.2621.
- Phosphate + Acetyl-CoA + H+ <-> CoA + Acetylphosphate in the cytosol_0. Acetyl-CoA:orthophosphate acetyltransferase (EC 2.3.1.8), encoded by kb|g.508.peg.2288.
Subsystem: Taurine and hypotaurine metabolism

- H+ + 4-Carboxymuconolactone -> CO2 + 3-oxoadipate-enol-lactone in the cytosol_0. 4-Carboxymuconolactone carboxy-lyase (EC 4.1.1.44), encoded by (kb|g.508.peg.2929) or (kb|g.508.peg.2558).
Subsystem: Benzoate degradation

- Arsenite [cytosol_0] <-> Arsenite [extracellular_0]. arsenite transporter via uniport, encoded by kb|g.508.peg.431.
Subsystem: arsenic detoxification (mammals)

- S-Ribosylhomocysteine -> Homocysteine + 4-5-dihydroxy-2-3-pentanedione in the cytosol_0. S-(5-deoxy-D-ribos-5-yl)-L-homocysteine homocysteine-lyase (EC 4.4.1.21), encoded by kb|g.508.peg.2553.
Subsystem: S-adenosyl-L-methionine cycle I

- ATP + L-Glutamate + Tetrahydrofolate -> ADP + Phosphate + H+ + THF-L-glutamate in the cytosol_0. Tetrahydrofolate:L-glutamate gamma-ligase (ADP-forming) (EC 6.3.2.17), encoded by ((kb|g.508.peg.1045) or (kb|g.508.peg.3217)) and ((kb|g.508.peg.1045) or (kb|g.508.peg.3217)).
- ATP + L-Glutamate + Dihydropteroate -> ADP + Phosphate + H+ + Dihydrofolate in the cytosol_0. 7,8-dihydropteroate:L-glutamate ligase (ADP-forming) (EC 6.3.2.12, 6.3.2.17), encoded by ((kb|g.508.peg.1045) or (kb|g.508.peg.3217)) and ((kb|g.508.peg.1045) or (kb|g.508.peg.3217)).
Subsystem: Folate biosynthesis

- L-Alanine <-> D-Alanine in the cytosol_0. L-Alanine racemase (EC 5.1.1.1), encoded by kb|g.508.peg.3744.
- ATP + 2 D-Alanine -> ADP + Phosphate + H+ + Ala-Ala in the cytosol_0. D-AlanineD-Alanine ligase (ADP-forming) (EC 6.3.2.4), encoded by kb|g.508.peg.3035.
Subsystem: D-Alanine metabolism

- L-Aspartate + H+ -> CO2 + beta-Alanine in the cytosol_0. L-Aspartate 1-carboxy-lyase (EC 4.1.1.11, 4.1.1.15), encoded by kb|g.508.peg.1972.
- ATP + beta-Alanine + Pantoate -> PPi + AMP + PAN in the cytosol_0. Pantoate beta alanine ligase AMP forming (EC 6.3.2.1), encoded by kb|g.508.peg.1832.
Subsystem: beta-Alanine metabolism

- NAD + Glycerol <-> NADH + H+ + D-Glyceraldehyde in the cytosol_0. Glycerol:NAD+ oxidoreductase (EC 1.1.1.-, 1.1.1.1, 1.1.1.21), encoded by (kb|g.508.peg.3254) or (kb|g.508.peg.706) or (kb|g.508.peg.3352).
- ATP + Glycerol <-> ADP + Glycerol-3-phosphate in the cytosol_0. ATP:glycerol 3-phosphotransferase (EC 2.7.1.30), encoded by kb|g.508.peg.1364.
Subsystem: Glycerolipid metabolism

- ATP + CoA + H+ + Acetoacetate -> PPi + AMP + Acetoacetyl-CoA in the cytosol_0. Acetoacetate:CoA ligase (AMP-forming) (EC 6.2.1.16), encoded by ((kb|g.508.peg.1194) or (kb|g.508.peg.667) or (kb|g.508.peg.607) or (kb|g.508.peg.56) or (kb|g.508.peg.2428)) and unknown gene.
- NADH + H+ + Butanal <-> NAD + n-Butanol in the cytosol_0. rxn02527 (EC 1.1.1.-), encoded by (kb|g.508.peg.594) and unknown gene.
Subsystem: Butanoate metabolism

- Isopentenyldiphosphate + Geranylgeranyl diphosphate -> PPi + pendp in the cytosol_0. GGTT (EC 2.5.1.81), encoded by kb|g.508.peg.3019.
Subsystem: ophiobolin F biosynthesis

- H2O + Cys-Gly <-> Glycine + L-Cysteine in the cytosol_0. membrane alanyl aminopeptidase (EC 3.4.11.1, 3.4.11.2, 3.4.11.23), encoded by (kb|g.508.peg.959) or (kb|g.508.peg.2363).
- NADPH + H+ + Oxidized glutathione -> NADP + 2 GSH in the cytosol_0. glutathione:NADP+ oxidoreductase (EC 1.6.4.2, 1.8.1.7), encoded by unknown gene.
Subsystem: Glutathione metabolism

- Glycerol-3-phosphate + strcoa -> CoA + 1-octadecanoyl-sn-glycerol 3-phosphate in the cytosol_0. stearoyl-glycerol-3-phosphate O-acyltransferase (EC 2.3.1.15), encoded by (kb|g.508.peg.2010) and (kb|g.508.peg.1803).
Subsystem: superpathway of phospholipid biosynthesis I (bacteria)

- ADP [cytosol_0] + Phosphate [cytosol_0] + 4 H+ [extracellular_0] <-> H2O [cytosol_0] + ATP [cytosol_0] + 3 H+ [cytosol_0]. ATP synthase (four protons for one ATP) (EC 3.6.3.14, 7.1.2.2), encoded by (kb|g.508.peg.2627) and (kb|g.508.peg.2177) and (kb|g.508.peg.2955) and (kb|g.508.peg.2831) and (kb|g.508.peg.2081) and unknown gene and (kb|g.508.peg.2364) and unknown gene and (kb|g.508.peg.2322).
Subsystem: ATP biosynthesis

- ATP + Sedoheptulose7-phosphate <-> ADP + Sedoheptulose 1,7-bisphosphate in the cytosol_0. ATP:Sedoheptulose 7-phosphate 1-phosphotransferase (EC 2.7.1.11), encoded by (kb|g.508.peg.363) or (kb|g.508.peg.51) or (kb|g.508.peg.1239).
Subsystem: sedoheptulose bisphosphate bypass

- L-Lysine + H+ -> CO2 + Cadaverine in the cytosol_0. L-Lysine carboxy-lyase (EC 4.1.1.18), encoded by (kb|g.508.peg.36) or (kb|g.508.peg.1101).
- 2-Oxo-6-aminocaproate -> H2O + H+ + delta1-Piperideine-2-carboxylate in the cytosol_0. 6-Amino-2-oxohexanoate cyclation, encoded by unknown gene.
Subsystem: Lysine degradation

- ATP + CoA + H+ + ocdca -> PPi + AMP + strcoa in the cytosol_0. fatty-acid--CoA ligase (octadecanoate) (EC 6.2.1.3), encoded by (kb|g.508.peg.1194) or (kb|g.508.peg.667) or (kb|g.508.peg.607) or (kb|g.508.peg.56) or (kb|g.508.peg.2428).
- ATP + CoA + H+ + Myristic acid -> PPi + AMP + Myristoyl-CoA in the cytosol_0. fatty-acid--CoA ligase (tetradecanoate) (EC 6.2.1.3), encoded by (kb|g.508.peg.1194) or (kb|g.508.peg.667) or (kb|g.508.peg.607) or (kb|g.508.peg.56) or (kb|g.508.peg.2428).
Subsystem: long-chain fatty acid activation

- Pyruvate + L-Aspartate4-semialdehyde -> 2 H2O + H+ + Dihydrodipicolinate in the cytosol_0. L-Aspartate-4-semialdehyde hydro-lyase (adding pyruvate and (EC 4.2.1.52), encoded by kb|g.508.peg.1702.
Subsystem: L-lysine biosynthesis I

- S-Dihydroorotate + Ubiquinone-8 -> Orotate + Ubiquinol-8 in the cytosol_0. dihydoorotic acid dehydrogenase (quinone8) (EC 1.3.3.1, 1.3.5.2), encoded by (kb|g.508.peg.3249) and (kb|g.508.peg.3317).
Subsystem: superpathway of histidine, purine, and pyrimidine biosynthesis

- Succinate + Ubiquinone-8 <-> Fumarate + Ubiquinol-8 in the cytosol_0. succinate dehydrogenase (irreversible) (EC 1.3.5.1, 1.3.99.1), encoded by ((kb|g.508.peg.342) and (kb|g.508.peg.177)) or (kb|g.508.peg.177).
Subsystem: aerobic respiration I (cytochrome c)

- Fumarate + FADH2 -> FAD + Succinate in the cytosol_0. Succinate:(acceptor) oxidoreductase (EC 1.3.99.1), encoded by (kb|g.508.peg.342) and unknown gene and (kb|g.508.peg.177).
Subsystem: Carbon fixation pathways in prokaryotes

- H2O + PPi -> 2 Phosphate + 2 H+ in the cytosol_0. Pyrophosphate phosphohydrolase (EC 3.6.1.1), encoded by kb|g.508.peg.977.
Subsystem: (aminomethyl)phosphonate degradation

- H+ + L-2-Amino-acetoacetate -> CO2 + Aminoacetone in the cytosol_0. L-2-amino-3-oxobutanoate decarboxylation (spontaneous), encoded by unknown gene.
Subsystem: aminopropanol phosphate biosynthesis II

- 2-Aminoadipate 6-semialdehyde -> H2O + H+ + delta1-Piperideine-6-L-carboxylate in the cytosol_0. 2-Aminoadipate 6-semialdehyde (EC 1.4.1.18), encoded by unknown gene.
Subsystem: Tropane, piperidine and pyridine alkaloid biosynthesis

- NADP + 2 PPi + Supraene -> NADPH + H+ + 2 Farnesyldiphosphate in the cytosol_0. Squalene synthase (EC 2.5.1.21), encoded by unknown gene.
Subsystem: superpathway of ergosterol biosynthesis I

- UDP-N-acetyl-D-mannosamine + Undecaprenyl diphospho N-acetyl-glucosamine -> UDP + N-Acetyl-beta-D-mannosaminyl-1,4-N-acetyl-D- glucosaminyldiphosphoundecaprenol in the cytosol_0. UDP-N-acetyl-D-mannosamine:N-acetyl-beta-D- (EC 2.4.1.187), encoded by unknown gene.
Subsystem: poly(ribitol phosphate) wall teichoic acid biosynthesis I (B. subtilis)

- NAD + CoA + 3MOP -> NADH + CO2 + 2-Methylbutyryl-CoA in the cytosol_0. (S)-3-methyl-2-oxopentanoate:NAD+ 2-oxidoreductase (EC 1.2.1.-, 1.2.1.25), encoded by unknown gene.
Subsystem: L-isoleucine degradation I

- UDP-N-acetylglucosamine + Undecaprenylphosphate -> UMP + Undecaprenyl diphospho N-acetyl-glucosamine in the cytosol_0. UDP-N-acetylglucosamine:undecaprenylphosphate N-acetylglucosamine -1-phosphate transferase (EC 2.7.8.33), encoded by unknown gene.
Subsystem: enterobacterial common antigen biosynthesis

- H+ + 1-4-Dihydroxy-2-naphthoate + Farnesylfarnesylgeraniol -> CO2 + PPi + 2-Demethylmenaquinol 8 in the cytosol_0. 1,4-dihydroxy-2-naphthoate octaprenyltransferase (EC 2.5.1.74), encoded by unknown gene.
Subsystem: superpathway of chorismate metabolism

- Lanosterol -> Squalene 2,3-oxide in the cytosol_0. (S)-2,3-Epoxysqualene mutase (cyclizing, lanosterol-forming) (EC 5.4.99.7), encoded by unknown gene.
Subsystem: Steroid biosynthesis

- NAD + CoA + 4MOP -> NADH + CO2 + Isovaleryl-CoA in the cytosol_0. 4-Methyl-2-oxopentanoate:NAD+ oxidoreductase (EC 1.2.1.25), encoded by unknown gene.
Subsystem: L-leucine degradation I